One subsystem of 2702.482 (emmamglass/bacterialvaginosis_interactions), a genome-scale metabolic model of Gardnerella vaginalis: 8 reactions and 7 genes.
The model file names no subsystems; reactions are grouped by the subsystem or pathway that their identifiers have in BiGG, VMH, KEGG or MetaCyc, so a group may be only a fragment of its pathway.
The model names genes by KEGG entries, such as gva:HMPREF0424_0805. These are probably homologs, not this organism's own genes.

1. CTP:phosphatidate cytidyltransferase, EC 2.7.7.41
   CTP + 1,2-diacyl-sn-glycerol 3-phosphate <=> CDP-diacylglycerol + PPi  (cytosol)
   Genes: gva:HMPREF0424_0805

2. CDPdiacylglycerol:sn-glycerol-3-phosphate 3-phosphatidyltransferase, EC 2.7.8.5
   Glycerol-3-phosphate + CDP-diacylglycerol <=> Phosphatidylglycerophosphate + CMP + H+  (cytosol)
   Genes: gva:HMPREF0424_1023 or gva:HMPREF0424_0840

3. Cdp-Diacylglycerol:Phosphatidylglycerol 3-Phosphatidyltransferase, EC 2.7.8.-
   CDP-diacylglycerol + Phosphatidylglycerol <=> Cardiolipin + CMP + H+  (cytosol)
   Genes: gva:HMPREF0424_0802

4. cardiolipin synthase, EC 2.7.8.-
   2 Phosphatidylglycerol <=> Cardiolipin + Glycerol  (cytosol)
   Genes: xph:XppCFBP6546_13635

5. Phsophatidyl-L-serine carboxy-lyase, EC 4.1.1.65
   ps_BS + H+ <=> Phosphatidylethanolamine + CO2  (cytosol)
   Genes: tts:Ththe16_1193

6. 1.1.1.8-RXN, EC 1.1.1.94
   NAD + Glycerol-3-phosphate <=> NADH + H+ + Glycerone-phosphate  (cytosol)
   Genes: gva:HMPREF0424_1234

7. Glycerol-3-Phosphate Dehydrogenase (Nad(P)+)-(Nadp), EC 1.1.1.94
   NADP + Glycerol-3-phosphate <=> NADPH + H+ + Glycerone-phosphate  (cytosol)
   Genes: gva:HMPREF0424_1234

8. CTP:sn-glycerol-3-phosphate cytidylyltransferase, EC 2.7.7.39
   CTP + Glycerol-3-phosphate <=> CDPglycerol + PPi  (cytosol)

Genes: gva:HMPREF0424_0805, gva:HMPREF0424_1023, gva:HMPREF0424_0840, tts:Ththe16_1193, gva:HMPREF0424_1234, xph:XppCFBP6546_13635, gva:HMPREF0424_0802

Subsystem: Glycerophospholipid metabolism